beta-Alanine metabolism in Parageobacillus toebii
Subsystem of Parageobacillus_toebii_MAG_02_testmultiplegenomes (TheMEMOLab/SalmonMicrobialGenomeAtlas_SMGA), a genome-scale metabolic model of Parageobacillus toebii. It holds 3 reactions and 8 genes.
The model file names no subsystems; reactions are grouped by the subsystem or pathway that their identifiers have in BiGG, VMH, KEGG or MetaCyc, so a group may be only a fragment of its pathway.

reaction | equation | compartment | EC | gene rule | PMID
L aspartate 1 carboxy lyase beta alanine forming | H+ + L-Aspartate => CO2 + Beta-Alanine | cytosol | 4.1.1.11, 4.1.1.15 | Parageobacillus_toebii_MAG_02__testmultiplegenomes.RAST.CDS.2705 or Parageobacillus_toebii_MAG_02__testmultiplegenomes.RAST.CDS.499 | -
3 aminopropanal NAD plus oxidoreductase | 2 H+ + NADH + Beta-Alanine <=> H2O + NAD+ + Beta-Aminopropion aldehyde | cytosol | 1.2.1.-, 1.2.1.19, 1.2.1.3 | Parageobacillus_toebii_MAG_02__testmultiplegenomes.RAST.CDS.108 or Parageobacillus_toebii_MAG_02__testmultiplegenomes.RAST.CDS.1208 or Parageobacillus_toebii_MAG_02__testmultiplegenomes.RAST.CDS.1098 | -
Pantoate beta alanine ligase AMP forming | ATP + Beta-Alanine + pant_R => 2 H+ + Diphosphate + AMP + pnto_R | cytosol | 6.3.2.1 | Parageobacillus_toebii_MAG_02__testmultiplegenomes.RAST.CDS.500 or Parageobacillus_toebii_MAG_02__testmultiplegenomes.RAST.CDS.2704 or Parageobacillus_toebii_MAG_02__testmultiplegenomes.RAST.CDS.2404 | -

Genes: Parageobacillus_toebii_MAG_02__testmultiplegenomes.RAST.CDS.2705, Parageobacillus_toebii_MAG_02__testmultiplegenomes.RAST.CDS.499, Parageobacillus_toebii_MAG_02__testmultiplegenomes.RAST.CDS.108, Parageobacillus_toebii_MAG_02__testmultiplegenomes.RAST.CDS.1208, Parageobacillus_toebii_MAG_02__testmultiplegenomes.RAST.CDS.1098, Parageobacillus_toebii_MAG_02__testmultiplegenomes.RAST.CDS.500, Parageobacillus_toebii_MAG_02__testmultiplegenomes.RAST.CDS.2704, Parageobacillus_toebii_MAG_02__testmultiplegenomes.RAST.CDS.2404